One subsystem of KB1 (AGStecher/OMM12-Resource), a genome-scale metabolic model of Enterococcus faecalis: 3 reactions and 1 gene.

reaction | equation | compartment | EC | gene rule | PMID
propanoyl-CoA:formate C-propanoyltransferase | CoA + 2-Oxobutyrate => Formate + Propionyl-CoA | cytosol | 2.3.1.54 | QQR12232_1 | -
Acetyl-CoA:formate C-acetyltransferase | Pyruvate + CoA => Formate + Acetyl-CoA | cytosol | 2.3.1.54 | QQR12232_1 | -
pyruvate ferredoxin oxidoreductase | H+ + CO2 + Acetyl-CoA + 2 Reducedferredoxin <=> Pyruvate + CoA + 2 Oxidizedferredoxin | cytosol | 1.2.7.1 | - | -

Subsystem: reductive monocarboxylic acid cycle